Lactobacillus salivarius cp400 (Tjmoutinho/Lactobacillus): Carbon fixation in photosynthetic organisms
Organism: Ligilactobacillus salivarius cp400
3 reactions and 4 genes.
The model file names no subsystems; reactions are grouped by the subsystem or pathway that their identifiers have in BiGG, VMH, KEGG or MetaCyc, so a group may be only a fragment of its pathway.

- Sedoheptulose 1,7-bisphosphate <-> Glycerone-phosphate + D-Erythrose4-phosphate in the cytosol. Sedoheptulose 1,7-bisphosphate D-glyceraldehyde-3-phosphate-lyase (EC 4.1.2.-, 4.1.2.13), encoded by 1273133_._3_._peg_._1323.
- D-fructose-6-phosphate + Glyceraldehyde3-phosphate <-> D-Xylulose5-phosphate + D-Erythrose4-phosphate in the cytosol. D-Fructose 6-phosphate:D-glyceraldehyde-3-phosphate glycolaldehyde transferase (EC 2.2.1.1), encoded by 1273133_._3_._peg_._1152.
- Phosphate + D-fructose-6-phosphate -> H2O + Acetylphosphate + D-Erythrose4-phosphate in the cytosol. D-fructose-6-phosphate D-erythrose-4-phosphate-lyase (adding phosphate; acetyl-phosphate-forming) (EC 4.1.2.22), encoded by 1273133_._3_._peg_._1144 or 1273133_._3_._peg_._960.